2702.336 (emmamglass/Gardnerella_Pangenome): Reactions with no subsystem
Organism: Gardnerella vaginalis
102 reactions and 61 genes.
Gene identifiers with a prefix, such as lagg:B0E33_10030, appear to be sequence matches in KEGG and can belong to other species.

reaction | equation | compartment | EC | gene rule | PMID
rxn06522_c: Monocarboxylic acid amide amidohydrolase | Monocarboxylic acid amide + H2O <=> Carboxylic acid + NH3 | cytosol | 3.5.1.4 | lagg:B0E33_10030 | -
rxn03372_c: ATP:adenylylsulfate 3'-phosphotransferase | Adenylylselenate + ATP <=> 3'-Phosphoadenylylselenate + ADP + H+ | cytosol | 2.7.1.25 | gak:X907_0578 or abq:ABAZ39_06030 or azt:TSH58p_03810 or rpe:RPE_1761 or pmob:HG718_01310 | -
rxn14402_c: acyl-ACP:1-acyl-sn-glycerol-3-phosphate 2-O-acyltransferase | Acyl-[acyl-carrier protein] + 1-Acyl-sn-glycerol 3-phosphate <=> ACP + 1,2-diacyl-sn-glycerol 3-phosphate | cytosol | 2.3.1.51 | gva:HMPREF0424_0688 or aey:CDG81_06980 | -
rxn07123_c: glycoprotein-phosphatidylinositol phosphatidohydrolase | H2O <=> 1,2-diacyl-sn-glycerol 3-phosphate | cytosol | 3.1.4.50 | - | -
rxn41635_c | Stearoyl-[acyl-carrier protein] + 1-octadecanoyl-sn-glycerol 3-phosphate <=> ACP + (2R)-2,3-bis(octadecanoyloxy)propyl phosphate | cytosol | - | - | -
rxn08084_c: 1-tetradecanoyl-sn-glycerol 3-phosphate O-acyltransferase (n-C14:0) | 1-tetradecanoyl-sn-glycerol 3-phosphate + H+ + Myristoyl-ACP <=> 1,2-ditetradecanoyl-sn-glycerol 3-phosphate + ACP | cytosol | 2.3.1.51 | - | -
rxn31461_c: Butyryl [Acyl Carrier Protein] Malonyl [Acyl Carrier Protein] C Acyltransferase Decarboxylating | 18 H+ + 15 Butyryl-ACP + 4 Malonyl-acyl-carrierprotein- <=> 4 CO2 + 4 3-Oxohexanoyl-[acp] + 15 ACP | cytosol | - | - | -
rxn08547_c: glycerol-3-phosphate acyltransferase (C14:0) | Glycerol-3-phosphate + Myristoyl-ACP <=> ACP + 1-tetradecanoyl-sn-glycerol 3-phosphate | cytosol | 2.3.1.15 | - | -
rxn08295_c: diacylglycerol kinase (n-C14:0) | 1,2-Diacyl-sn-glycerol ditetradecanoyl + ATP <=> 1,2-ditetradecanoyl-sn-glycerol 3-phosphate + ADP | cytosol | 2.7.1.107 | - | -
rxn08307_c: CDP-diacylglycerol synthetase (n-C14:0) | CTP + 1,2-ditetradecanoyl-sn-glycerol 3-phosphate <=> PPi + H+ + CDP-1,2-ditetradecanoylglycerol | cytosol | 2.7.7.41 | - | -
rxn09109_c: Phosphatidylglycerol synthase (n-C14:0) | CDP-1,2-ditetradecanoylglycerol + Glycerol-3-phosphate <=> CMP + Phosphatidylglycerophosphate ditetradecanoyl | cytosol | 2.7.8.5 | - | -
lipid_rxn: Lipid composition | 0.005 Phosphatidylglycerophosphate ditetradecanoyl + 0.005 Phosphatidylglycerophosphate dihexadecanoyl + 0.005 Diglucosyl-1,2 dipalmitoylglycerol + 0.005 Phosphatidylglycerol dioctadecanoyl + 0.005 Diglucosyl-1,2 dimyristoylglycerol + 0.005 Monoglucosyl-1,2 dipalmitoylglycerol + 0.005 Monoglucosyl-1,2 dimyristoylglycerol => Lipid | cytosol | - | - | -
biomass_GmNeg: Biomass Reaction | 0.4 Protein biosynthesis + 0.15 RNA transcription + 0.05 DNA replication + 0.05 Lipid + 0.2 Cofactor Pool + 20 H2O + 20 ATP => Biomass + 20 ADP + 20 Phosphate | cytosol | - | - | -
rxn26310_c: Pled | 2 GTP <=> cdiGMP + 2 PPi + 2 H+ | cytosol | 2.7.7.65 | wsu:WS0344 or mbu:Mbur_1899 or cpaf:C6V80_04745 or gba:J421_2715 or pcay:FRD00_28285 or bmx:BMS_2753 | -
rxn33241_c: O3-Acetyl-L-serine acetate-lyase (adding hydrogen sulfide) | H2S2O3 + O-Acetyl-L-serine + trdrd <=> Acetate + Sulfite + L-Cysteine + trdox + H+ | cytosol | 2.5.1.47, 2.5.1.49 | gva:HMPREF0424_0549 or pfla:Pflav_073950 or gva:HMPREF0424_0640 | -
rxn33734_c: RXN-1408 | Acetate + indol => 2 H+ + Indoleacetate | cytosol | - | - | -
rxn13428_c: biotin-synthase--ala-L-producing | Dethiobiotin + 2 S-Adenosyl-L-methionine + L-Cysteine => L-Alanine + 2 L-Methionine + BIOT + 2 Deoxyadenosine | cytosol | - | - | -
rxn02875_c: N-Acetylmuramoyl-Ala amidohydrolase | N-Acetylmuramoyl-Ala + H2O <=> N-Acetyl-D-muramoate + L-Alanine | cytosol | 3.5.1.28 | lagl:BEN83_03485 or aur:HMPREF9243_1865 or cth:Cthe_0605 | -
protein_rxn: Protein biosynthesis | 0.5 L-Alanine + 0.25 L-Arginine + 0.5 L-Asparagine + 0.5 L-Aspartate + 0.05 L-Cysteine + 0.25 L-Glutamine + 0.5 L-Glutamate + 0.5 Glycine + 0.05 L-Histidine + 0.5 L-Isoleucine + 0.5 L-Leucine + 0.5 L-Lysine + 0.25 L-Methionine + 0.5 L-Phenylalanine + 0.25 L-Proline + 0.5 L-Serine + 0.5 L-Threonine + 0.05 L-Tryptophan + 0.25 L-Tyrosine + 0.5 L-Valine + H2O + 20 ATP => Protein biosynthesis + 20 ADP + 20 Phosphate | cytosol | - | - | -
rxn05296_c: Protein synthesis (B. subtilis) | 0.4928 L-Glutamate + 0.7723 Glycine + 0.5051 L-Alanine + 0.6114 L-Lysine + 0.2801 L-Aspartate + 0.3653 L-Arginine + 0.4928 L-Glutamine + 0.4091 L-Serine + 0.2145 L-Methionine + 0.1028 L-Tryptophan + 0.3329 L-Phenylalanine + 0.2097 L-Tyrosine + 0.1073 L-Cysteine + 0.6555 L-Leucine + 0.1546 L-Histidine + 0.3041 L-Proline + 0.2801 L-Asparagine + 0.5807 L-Valine + 0.3526 L-Threonine + 0.5107 L-Isoleucine <=> Protein | cytosol | - | - | -
rxn05787_c: rxn05787 | Protein <=> L-Glutamyl-tRNA-Glu | cytosol | - | - | -
rxn13032_c: Glutamyl-tRNA synthetase, mitochondrial | ATP + L-Glutamate <=> PPi + AMP + L-Glutamyl-tRNA-Glu | cytosol | - | - | -
rxn31475_c: L Glutamate Trna Glu Ligase Amp Forming | 33 ATP + 26 L-Glutamate + 12 tRNA-Glu <=> 22 PPi + 43 AMP + 39 H+ + 6 L-Glutamyl-tRNA-Glu | cytosol | - | - | -
cofactor_rxn: Cofactor Pool | 0.005 Fe2+ + 0.005 BIOT + 0.005 PAN + 0.005 Pyridoxol + 0.005 Folate + 0.005 Nicotinamide + 0.005 ABEE + 0.005 Riboflavin + 0.005 Thiamin + 0.005 Co2+ + 0.005 Mn2+ + 0.005 Mg + 0.005 Na+ + 0.005 Ca2+ + 0.005 K+ + 0.005 Cl- + 0.005 Acetyl-CoA + 0.0005 CoA + 0.0005 FAD + 0.005 NAD + 0.005 NADH + 0.005 NADP + 0.005 NADPH + 0.005 ATP + 0.005 ADP + 0.5 Phosphate + 0.005 PPi + 0.005 GTP + 0.005 GDP => Cofactor Pool | cytosol | - | - | -
rxn10089_c: biotin synthase (ala-L producing) | L-Cysteine + Dethiobiotin => L-Alanine + 2 H+ + BIOT | cytosol | - | - | -
rxn03264_c: Atp:L-Selenomethione S-Adenosyltransferase | Selenomethionine + H2O + ATP <=> Se-Adenosylselenomethionine + Phosphate + PPi + H+ | cytosol | 2.5.1.6 | geq:CG018_04705 or gva:HMPREF0424_0913 | -
rxn31430_c: Atp R Mevalonate 5 Phosphotransferase | 2 Mevalonic acid + 9 ATP => 9 5-phosphomevalonate + 9 ADP + 11 H+ | cytosol | - | gva:HMPREF0424_0312 | -
rxn33497_c: Fructokinase | ATP + D-Fructose <=> D-fructose-6-phosphate + ADP + H+ | cytosol | 2.7.1.1, 2.7.1.4 | gva:HMPREF0424_0462 | -
rxn35355_c: Glucose 6-Phosphate Dehydrogenase (G6P-A) | NADP + 6-O-phosphonato-alpha-D-glucopyranose <=> NADPH + H+ + 6-phospho-D-glucono-1-5-lactone | cytosol | 1.1.1.49 | gva:HMPREF0424_0185 | -
rxn15043_c: (Deoxyribonucleotide)n:5'-phospho-(deoxyribonucleotide)m ligase (AMP-forming, NMN-forming) | DNA 5'-phosphate + NAD <=> DNA + AMP + Nicotinamide ribonucleotide | cytosol | 6.5.1.2 | gva:HMPREF0424_0781 or rum:CK1_05510 | -
rxn15042_c: (Deoxyribonucleotide)n:5'-phospho-(deoxyribonucleotide)m ligase (AMP-forming) | DNA 5'-phosphate + ATP <=> PPi + AMP + DNA | cytosol | 6.5.1.1 | pek:FFJ24_021275 | -
rxn31314_c: Starch Synthase | ADPglucose <=> ADP + Amylose | cytosol | 2.4.1.21 | mzi:HWN40_06670 | -
rxn31229_c: 1,4-alpha-glucan branching enzyme / starch branching enzyme class II (SBE2-1) | 2 Amylose <=> Starch | cytosol | 2.4.1.18 | gva:HMPREF0424_0597 | -
rxn34305_c: [matodextrin has been excluded, C unbalanced]beta-amylase (BMY1) / 1,4-alpha-D-glucan maltohydrolase | H2O + Starch <=> Maltose | cytosol | 3.2.1.2 | lfb:C1X05_08485 or gva:HMPREF0424_0609 or gva:HMPREF0424_1294 or gva:HMPREF0424_1313 | -
rxn31228_c: Alpha-Amylase, Amy3, Putative / 1,4-Alpha-D-Glucan Glucanohydrolase, Putative | Starch <=> Dextrin | cytosol | 3.2.1.1 | lfb:C1X05_08485 or gva:HMPREF0424_0609 or gva:HMPREF0424_1294 | -
rxn34303_c: Isomaltase | 2 H2O + Dextrin <=> 2 ALPHA-D-GLUCOSE | cytosol | 3.2.1.10 | gva:HMPREF0424_1332 | -
rxn15596_c: R06199 | H2O + Dextrin <=> ALPHA-D-GLUCOSE | cytosol | 3.2.1.10, 3.2.1.3 | gva:HMPREF0424_1332 | -
rxn33894_c: ADP Glucose Pyrophosphorylase | 50 ATP + 50 Glucose-1-phosphate <=> 50 ADP + 50 PPi + Starch | cytosol | 2.7.7.27 | - | -
rxn21936_c: Os03g0599800 protein | UDP-L-arabinofuranose <=> UDP-L-arabinose | cytosol | 5.4.99.30 | gva:HMPREF0424_1179 or lacy:A4V08_23345 | -
rxn14208_c: tRNA uridine 5-carboxymethylaminomethyl modification | tRNA containing s2U + Glycine + 5-Formyltetrahydrofolate + AH2 <=> tRNA containing cnm5s2U + H2O + Tetrahydrofolate + A | cytosol | - | drm:Dred_3324 or xph:XppCFBP6546_11865 | -
rxn16219_c: CTP,CTP,ATP:tRNA cytidylyl,cytidylyl,adenylyltransferase | tRNA precursor + ATP + 2 CTP <=> tRNA with a 3' CCA end + 3 PPi | cytosol | 2.7.7.72 | chu:CHU_2535 | -
rxn16223_c: ATP:tRNA adenylyltransferase | tRNA with a 3' CC + ATP <=> PPi + H+ + tRNA with a 3' CCA end | cytosol | 2.7.7.72 | chu:CHU_2535 | -
rxn16220_c: CTP:tRNA cytidylyltransferase | CTP + tRNA precursor <=> tRNA with a 3' cytidine + PPi | cytosol | 2.7.7.72 | chu:CHU_2535 | -
rxn16221_c: CTP:tRNA cytidylyltransferase | CTP + tRNA with a 3' cytidine <=> tRNA with a 3' CC + PPi + H+ | cytosol | 2.7.7.72 | chu:CHU_2535 | -
rxn32425_c: Cyanoglycoside glucohydrolase | Cyanoglycoside + H2O <=> Cyanohydrin + D-Glucose | cytosol | 3.2.1.21 | now:GBF35_11770 or noa:BKM31_32915 | -
rxn29965_c: B-Galactosidase | Galactose + D-Glucose => LACT + H2O | cytosol | 3.2.1.108, 3.2.1.23 | bbf:BBB_0459 | -
rxn32810_c: 3'(2'),5'-BISPHOSPHATE-NUCLEOTIDASE-RXN | H2O + Adenosine 3-5-bisphosphate => Phosphate + AMP | cytosol | 3.1.3.7 | kst:KSMBR1_2007 or gva:HMPREF0424_0442 or dal:Dalk_2742 | -
rxn34708_c: biotin carboxylase | ATP + H2CO3 + Holo-[carboxylase] <=> Carboxybiotin-carboxyl-carrier protein + ADP + Phosphate + H+ | cytosol | 6.3.4.14 | gva:HMPREF0424_1199 | -
rxn31476_c: R05617_c | 14 Farnesylfarnesylgeraniol + 37 1-4-Dihydroxy-2-naphthoate <=> 47 2dmmq7 + 27 CO2 + 14 PPi + 135 H+ | cytosol | - | gva:HMPREF0424_0615 | -
rxn16439_c: L-lysine:[tRNA(Ile2)]-cytidine34 ligase (AMP-forming) | [tRNA(Ile2)]-cytidine34 + ATP + L-Lysine <=> [tRNA(Ile2)]-lysidine34 + H2O + PPi + AMP | cytosol | 6.3.4.19 | gva:HMPREF0424_1134 | -
rxn06620_c: Dolichyl-Diphosphooligosaccharide:Protein-L-Asparagine Oligopolysaccharidotransferase | Protein asparagine + Oligosaccharide-PP-Dol <=> Glycoprotein with the oligosaccharide chain attached by N-glycosyl linkage to protein L-asparagine + Dolichyl diphosphate | cytosol | 2.4.1.119, 2.4.99.18 | ndv:NDEV_0103 | -
rxn15882_c: ATP:N-acetyl-D-glucosamine 1-phosphotransferase | ATP + N-Acetyl-beta-D-glucosamine <=> 2-acetamido-2-deoxy-1-O-phosphonato-alpha-D-glucopyranose + ADP + H+ | cytosol | 2.7.1.162 | mro:MROS_1678 | -
rxn31840_c: Cellulose Synthase (Udp-Forming) | UDP-glucose <=> Cellulose + UDP | cytosol | 2.4.1.12 | kpr:KPR_5020 | -
rxn32605_c: dTDPglucose 4-epimerase | dTDPglucose <=> dTDP-galactose | cytosol | 5.1.3.2 | gva:HMPREF0424_1119 | -
rxn06485_c: tRNA-guanine:queuine tRNA-ribosyltransferase | Base Q + tRNA guanine <=> tRNA queuine + Guanine | cytosol | 2.4.2.29 | gva:HMPREF0424_1343 | -
rxn31792_c: (S)-2-Aceto-2-hydroxybutanoate pyruvate-lyase (carboxylating) | 2-Oxobutyrate + 2-Hydroxyethyl-ThPP <=> 2-Aceto-2-hydroxybutanoate + TPP | cytosol | 2.2.1.6 | gva:HMPREF0424_1043 | -
rxn34626_c: (S)-2-Acetolactate pyruvate-lyase (carboxylating) | 2-Hydroxyethyl-ThPP + Pyruvate <=> (2S)-2-hydroxy-2-methyl-3-oxobutanoate + TPP | cytosol | 2.2.1.6 | gva:HMPREF0424_1043 | -
rxn33391_c: 2-Acetolactate pyruvate-lyase (carboxylating) | Pyruvate + 2-Hydroxyethyl-ThPP <=> TPP + ALCTT | cytosol | 2.2.1.6 | gva:HMPREF0424_1043 | -
rxn07060_c: rxn07060 | H2O => L-Serine | cytosol | 3.2.1.110 | - | -
rxn31730_c: L-serine:tRNASec ligase (AMP-forming) | tRNA(Sec) + ATP + L-Serine <=> L-Seryl-tRNA(Sec) + 2 ADP + PPi + AMP | cytosol | 6.1.1.11 | gva:HMPREF0424_0357 | -
rxn05281_c: Phosphatidylserine Synthase, Yeast-Specific | L-Serine + 0.01 CDP-diacylglycerol <=> CMP + H+ + 0.01 ps_BS | cytosol | - | - | -
rna_rxn: RNA transcription | 0.5 CTP + 0.5 UTP + 2 ATP + 0.5 GTP + H2O => RNA transcription + 2 ADP + 2 Phosphate + PPi | cytosol | - | - | -
rxn31388_c: Urea Amidohydrolase | 2 H2O + 2 Urea => 2 CO2 + 3 NH3 | cytosol | - | - | -
rxn05017_c: acyl-CoA:malonyl-CoA C-acyltransferase (decarboxylating, oxoacyl- | Dihydromonacolin L => 11 NADPH + S-Adenosyl-L-methionine + Acetyl-CoA + 10 H+ + 8 Malonyl-CoA | cytosol | 2.3.1.161 | - | -
rxn11548_c: S-Adenosyl-L-methionine:tRNA (guanine-N1-)-methyltransferase | S-Adenosyl-L-methionine + tRNA guanine <=> S-Adenosyl-homocysteine + tRNA containing N1-methylguanine + H+ | cytosol | - | gva:HMPREF0424_0323 | -
rxn07214_c: S-adenosyl-L-methionine:rRNA (guanine-N2-)-methyltransferase | rRNA + S-Adenosyl-L-methionine <=> rRNA containing N2-methylguanine + S-Adenosyl-homocysteine | cytosol | 2.1.1.171, 2.1.1.172, 2.1.1.173 | dsf:UWK_00711 or lxy:O159_26620 or gva:HMPREF0424_0582 or gva:HMPREF0424_0321 | -
rxn23650_c: Glycine/Sarcosine/Dimethylglycine N-Methyltransferase | 3 S-Adenosyl-L-methionine + Glycine <=> BET + 3 S-Adenosyl-homocysteine + 3 H+ | cytosol | 2.1.1.162 | - | -
rxn10106_c: Fatty acid oxidation (octadecanoate) | 8 FADH2 + 8 NADH + PPi + AMP + 9 Acetyl-CoA + 9 H+ => ocdca + 8 H2O + ATP + 8 NAD + 9 CoA + 8 FAD | cytosol | - | - | -
rxn09149_c: Phospholipase A2 (phosphatidate, n-C18:0) (periplasm) | H2O + 1,2-dioctadecanoyl-sn-glycerol 3-phosphate <=> 2 H+ + ocdca + 1-octadecanoyl-sn-glycerol 3-phosphate | cytosol | 3.1.1.4 | - | -
rxn10213_c: stearoyl-1-acylglycerol-3-phosphate O-acyltransferase | strcoa + 1-octadecanoyl-sn-glycerol 3-phosphate + H+ <=> CoA + 1,2-dioctadecanoyl-sn-glycerol 3-phosphate | cytosol | 2.3.1.51 | - | -
rxn08224_c: cardiolipin hydrolase (periplasm, n-C18:0) | cardiolipin tetraoctadecanoyl + H2O <=> 1,2-dioctadecanoyl-sn-glycerol 3-phosphate + Phosphatidylglycerol dioctadecanoyl | cytosol | - | - | -
rxn08231_c: cardiolipin synthase (periplasmic, n-C18:0) | 2 Phosphatidylglycerol dioctadecanoyl <=> Glycerol + cardiolipin tetraoctadecanoyl | cytosol | - | - | -
rxn39056_c: phosphatidylglycerol phosphate phosphatase (n-C18:0) | H2O + Phosphatidylglycerophosphate dioctadecanoyl <=> Phosphate + H+ + Phosphatidylglycerol dioctadecanoyl | cytosol | 3.1.3.27 | - | -
rxn09468_c: Fatty acid oxidation (double bond on even num. carbon), peroxisomal | Octadecenoyl-CoA + 8 H2O + 8 NAD + NADPH + 8 O2 + 8 CoA <=> 8 NADH + NADP + 9 Acetyl-CoA + 8 H2O2 + 8 H+ | cytosol | - | - | -
rxn23024_c: Pyridoxal 5'-Phosphate Synthase (Glutamine Hydrolyzing) | NH3 + ribose-5-phosphate + Glyceraldehyde3-phosphate => 4 H2O + Phosphate + Pyridoxal phosphate + H+ | cytosol | 4.3.3.6 | - | -
rxn10197_c: TECA4S | 30 UDP-N-acetyl-D-galactosamine + H2O + 30 UDP-glucose <=> tcam + 30 UDP + 30 H+ + 30 UMP | cytosol | - | - | -
rxn05263_c: Minor Teichoic Acid Synthesis (N=30) | 30 H2O + 30 UDP-glucose + 30 UDP-N-acetyl-D-galactosamine <=> tcam + 30 UDP + 60 H+ + 30 UMP | cytosol | - | - | -
rxn10737_c: CDP diacylglycerol inositon 3-phosphatidyltransferase | CDP-1,2-dihexadecanoylglycerol + L-Inositol <=> CMP + H+ + 1-Phosphatidyl-myo-inositol | cytosol | - | - | -
rxn10633_c: phospholipase C | H2O + 1-Phosphatidyl-myo-inositol <=> H+ + Inositol 1-phosphate + 1,2-Diacyl-sn-glycerol dihexadecanoyl | cytosol | - | - | -
rxn10280_c: palmitoyl-UDP-glucosyltransferase (monoglucosyl) | 1,2-Diacyl-sn-glycerol dihexadecanoyl + UDP-glucose <=> Monoglucosyl-1,2 dipalmitoylglycerol + UDP | cytosol | - | - | -
rxn10271_c: palmitoyl-UDP-glucosyltransferase (diglucosyl) | UDP-glucose + Monoglucosyl-1,2 dipalmitoylglycerol <=> UDP + Diglucosyl-1,2 dipalmitoylglycerol | cytosol | - | - | -
rxn09458_c: stearoyl-CoA desaturase (n-C18:0CoA -> n-C18:1CoA) | NADPH + O2 + 2 H+ + strcoa <=> 2 H2O + NADP + Octadecenoyl-CoA | cytosol | - | - | -
rxn11258_c: para-aminobenzoate synthetase component II | L-Glutamine + Chorismate => Pyruvate + L-Glutamate + H+ + ABEE | cytosol | - | - | -
rxn40941_c | Histamine + ATP + L-Glutamate => ADP + Phosphate + H+ | cytosol | 6.3.2.18 | - | -
rxn06999_c: rxn06999 | Phosphatidylethanolamine <=> 1,2-Diacyl-sn-glycerol | cytosol | 2.7.-.- | - | -
rxn13007_c: Dihydroxy-acid dehydratase, mitochondrial | 3-Methyl-2-oxobutanoate => 2-Oxo-3-hydroxyisovalerate | cytosol | - | - | -
rxn20059_c: Lysdh | NAD + L-Lysine => NADH + NH3 + 2 H+ + delta1-Piperideine-6-L-carboxylate | cytosol | 1.4.1.18 | - | -
rxn11223_c: dihydrodipicolinate reductase | delta1-Piperideine-6-L-carboxylate + NADP => NADPH + H+ + Dihydrodipicolinate | cytosol | - | - | -
rxn30653_c: DIHYDRODIPICSYN-RXN | Dihydrodipicolinate => Pyruvate + L-Aspartate4-semialdehyde | cytosol | - | - | -
rxn06477_c: rxn06477 | Cycloartenol <=> Zymosterol | cytosol | - | - | -
rxn03190_c: rxn03190 | Zymosterol + 2 CO2 => 6 NADPH + 6 O2 + 6 H+ | cytosol | 1.1.1.170, 1.1.1.270, 1.14.13.72 | - | -
rxn30131_c: Glycerophosphodiester phosphodiesterase GDE1 | H2O => Glycerol-3-phosphate + Choline | cytosol | - | - | -
rxn09113_c: Phosphatidylglycerol synthase (n-C18:0) | Glycerol-3-phosphate + CDP-1,2-dioctadecanoylglycerol <=> Phosphatidylglycerophosphate dioctadecanoyl + CMP | cytosol | 2.7.8.5 | - | -
rxn09111_c: Phosphatidylglycerol synthase (n-C16:0) | Glycerol-3-phosphate + CDP-1,2-dihexadecanoylglycerol <=> CMP + Phosphatidylglycerophosphate dihexadecanoyl | cytosol | 2.7.8.5 | - | -
rxn11744_c: choline oxidase | Choline + H2O + 2 O2 => 2 H2O2 + H+ + BET | cytosol | 1.1.3.17 | - | -
dna_rxn: DNA replication | dATP + 0.5 dCTP + TTP + 0.5 dGTP + 4 ATP + H2O => DNA replication + 4 ADP + 4 Phosphate + PPi | cytosol | - | - | -
rxn10281_c: myristoyl-UDP-glucosyltransferase (monoglucosyl) | UDP-glucose + 1,2-Diacyl-sn-glycerol ditetradecanoyl <=> UDP + Monoglucosyl-1,2 dimyristoylglycerol | cytosol | - | - | -
rxn10272_c: myristoyl-UDP-glucosyltransferase (diglucosyl) | Monoglucosyl-1,2 dimyristoylglycerol + UDP-glucose <=> Diglucosyl-1,2 dimyristoylglycerol + UDP | cytosol | - | - | -
rxn16597_c: Nitrite:Nitrite Oxidoreductase | 3 Nitrite <=> Nitrate + 2 NO + H2O + H+ | cytosol | 1.7.6.1 | - | -
rxn03990_c: nitric oxide, NAD(P)H2:oxygen oxidoreductase | NADH + 2 O2 + 2 NO => NAD + H+ + 2 Nitrate | cytosol | 1.14.12.17 | - | -
rxn41785_c | NAD + 2 Formate + 2 Oxidized-ferredoxins <=> NADH + 2 CO2 + H+ + 2 Reduced-ferredoxins | cytosol | 1.17.1.11 | - | -
rxn41598_c | 40 H2O + 40 ATP + N2 + 12 Reduced-ferredoxins <=> 40 ADP + 40 Phosphate + 2 NH3 + 26 H+ + 3 H2 + 12 Oxidized-ferredoxins | cytosol | 1.18.6.2 | - | -